One subsystem of output_orthofinder_from_LF82 (PaulineGHG/aucomana), a genome-scale metabolic model of an organism or community that the file does not name: 7 reactions and 7 genes.

1. Inosine-5'-monophosphate dehydrogenase
   NAD+ + IMP + H2O ⇌ XMP + NADH + H+  (cytosol)
   Genes: EC042_2709

2. 5'-nucleotidase yfbR
   XMP + H2O → xanthosine + phosphate  (cytosol)
   Genes: (EC042_2532) or (EC042_4870)

3. Nonspecific ribonucleoside hydrolase rihC
   xanthosine + H2O → D-ribofuranose + xanthine  (cytosol)
   Genes: EC042_0032

4. Xanthine dehydrogenase
   xanthine + H2O + NAD+ ⇌ urate + NADH + H+  (cytosol)
   Genes: (EC042_3077) or (EC042_3079) or (EC042_3078)

5. 5'-nucleotidase yfbR
   IMP + H2O → inosine + phosphate  (cytosol)
   Genes: (EC042_2532) or (EC042_4870)

6. Nonspecific ribonucleoside hydrolase rihC
   inosine + H2O → D-ribofuranose + hypoxanthine  (cytosol)
   Genes: EC042_0032

7. Xanthine dehydrogenase
   hypoxanthine + NAD+ + H2O → xanthine + NADH + H+  (cytosol)
   Genes: (EC042_3077) or (EC042_3079) or (EC042_3078)

Subsystem: adenosine nucleotides degradation I